One subsystem of Model Exported from COBRA Toolbox (emilpaulitz/PCM), a genome-scale metabolic model of an organism or community that the file does not name: 9 reactions and 13 genes.

1. Isocitrate:NADP+ oxidoreductase (decarboxylating), EC 1.1.1.42
   NADP+ + Isocitrate ⇌ NADPH + CO2, carbon dioxide + alpha-Ketoglutarate, 2-Oxoglutarate  (chloroplast)
   Genes: ICDH-2 or lcl_NW_006238930.1_prot_NP_001275253.1_822 or lcl_NW_006239095.1_prot_XP_006354121.1_19989

2. L-ornithine carboxy-lyase (putrescine-forming), EC 4.1.1.17
   L-Ornithine → CO2, carbon dioxide + Putrescine  (chloroplast)
   Genes: lcl_NW_006238958.1_prot_XP_006342090.1_5132
   Note: Imported from aragem model, gpr from Uniprot

3. 5-oxo-L-proline amidohydrolase (ATP-hydrolysing), EC 3.5.2.9
   2 H2O, water + Adenosine 5-triphosphate + 5-Oxoproline → Adenosine 5-diphosphate + Orthophosphate + Glutamate + 2 H+, proton  (chloroplast)
   Genes: Potri.017G124400 or Potri.004G091000
   Note: Evidence and GPR from Uniprot or BRENDA

4. L-glutamate:L-cysteine gamma-ligase (ADP-forming), EC 6.3.2.2
   Adenosine 5-triphosphate + Glutamate + Cysteine → Adenosine 5-diphosphate + Orthophosphate + gamma-L-Glutamyl-L-cysteine  (chloroplast)
   Genes: LOC102600891

5. gamma-L-glutamyl-L-cysteine:glycine ligase (ADP-forming), EC 6.3.2.3
   Adenosine 5-triphosphate + Glycine + gamma-L-Glutamyl-L-cysteine → Adenosine 5-diphosphate + Orthophosphate + Glutathione + 2 H+, proton  (chloroplast)
   Genes: LOC102589405
   Note: Imported from aragem model, gpr from Uniprot

6. glutathione:dehydroascorbate oxidoreductase, EC 1.8.5.1
   2 Glutathione + Dehydroascorbate → Ascorbate + Glutathione disulfide  (chloroplast)
   Genes: DHAR2
   Note: Imported from aragem model, gpr from Uniprot

7. glutathione:NADP+ oxidoreductase, EC 1.8.1.7
   NADPH + H+, proton + Glutathione disulfide → NADP+ + 2 Glutathione  (chloroplast)
   Genes: LOC102581092

8. glutathione gamma-glutamylaminopeptidase, EC 3.4.19.13
   H2O, water + Glutathione → Glutamate + Cys-Gly  (chloroplast)
   Genes: unknown gene
   Note: Evidence and GPR from Uniprot or BRENDA

9. L-cysteinylglycine dipeptidase, EC 3.4.11.1, 3.4.11.2, 3.4.11.23, 3.4.13.-
   H2O, water + Cys-Gly → Glycine + Cysteine  (chloroplast)
   Genes: LOC102592985 or LOC102595550 or LOC102595887
   Note: Imported from aragem model, gpr from Uniprot

Subsystem: Glutathione metabolism